alpha-Linolenic acid metabolism - Streptomyces sp. WP-1
KEGG pathway strw00592
Organism: Streptomyces sp. WP-1 (Prokaryotes > Bacteria > Actinomycetota > Streptomyces)
Genes are placed on KEGG's reference pathway by orthology. The organism may not use every step.
Only part of this genome's gene assignments is listed here.
Class: Metabolism > Lipid metabolism

## Reactions
* OPC8-CoA => trans-2-Enoyl-OPC8-CoA. OPC8-CoA + FAD <=> trans-2-Enoyl-OPC8-CoA + FADH2 (R07888, EC 1.3.3.6). Catalysed by acyl-CoA oxidase: QHG49_09875.
* OPC6-CoA => trans-2-Enoyl-OPC6-CoA. OPC6-CoA + FAD <=> trans-2-Enoyl-OPC6-CoA + FADH2 (R07892, EC 1.3.3.6). Catalysed by acyl-CoA oxidase: QHG49_09875.
* OPC4-CoA => trans-2-Enoyl-OPC4-CoA. OPC4-CoA + FAD <=> trans-2-Enoyl-OPC4-CoA + FADH2 (R07896, EC 1.3.3.6). Catalysed by acyl-CoA oxidase: QHG49_09875.
